Cardiolipin Biosynthesis CL(12:0/14:1(9Z)/16:1(11Z)/24:1(9Z)) (SMP0005871, PW006669)

Organism: Saccharomyces cerevisiae
Category: Metabolic

Reactions and transport
1. Hydrogen Ion + Glycerone phosphate + NADPH => NADP + Glycerol 3-phosphate
2. (2E)-Hexadecenoyl-CoA + Glycerol 3-phosphate => Coenzyme A + 1-palmitoylglycerol 3-phosphate; enzyme: Glycerol-3-phosphate O-acyltransferase (GPT2, SCT1)
3. Palmityl-CoA + 1-palmitoylglycerol 3-phosphate => Coenzyme A + PA(12:0/14:1(9Z)); enzyme: oleoyl-CoA: lysophosphatidate acyltransferase (LOA1, ALE1, TGL4, SLC1, TGL5)
4. Transport: PA(12:0/14:1(9Z)) [Mitochondrial Outer Membrane] => PA(12:0/14:1(9Z)) [Inner Membrane]; transporter: Ups1/Mdm35p heterodimer (UPS1, MDM35)
5. Transport: PA(12:0/14:1(9Z)) [Endoplasmic Reticulum] => PA(12:0/14:1(9Z)) [Mitochondrial Outer Membrane]; transporter: ERMES COMPLEX (MMM1, MDM12, MDM10, MDM34)
6. PA(12:0/14:1(9Z)) + Cytidine triphosphate + Hydrogen Ion => CDP-DG(12:0/14:1(9Z)) + Pyrophosphate; enzyme: Phosphatidate cytidylyltransferase (CDS1, TAM41); EC 2.7.7.41
7. CDP-DG(12:0/14:1(9Z)) + Glycerol 3-phosphate => Cytidine monophosphate + PGP(16:0/16:0) + Hydrogen Ion; enzyme: CDP-diacylglycerol--glycerol-3-phosphate 3-phosphatidyltransferase (PGS1); EC 2.7.8.5
8. Water + PGP(16:0/16:0) => PG(16:0/16:0) + Phosphate; enzyme: Phosphatidylglycerophosphatase GEP4, mitochondrial (GEP4); EC 3.1.3.27
9. PG(16:0/16:0) + CDP-DG(16:1(11Z)/24:1(9Z)) => Cytidine monophosphate + CL(12:0/14:1(9Z)/16:1(11Z)/24:1(9Z)) + Hydrogen Ion; enzyme: Cardiolipin synthase (CMP-forming) (CRD1); EC 2.7.8.41
10. CL(12:0/14:1(9Z)/16:1(11Z)/24:1(9Z)) => CL(12:0/14:1(9Z)/16:1(11Z)/24:1(9Z)) (the change is not specified)
11. CL(12:0/14:1(9Z)/16:1(11Z)/24:1(9Z)) => 1-MLCL(0:0/16:0/16:0/16:0); enzyme: lipase Cldp1 (CENPK1137D_3078)
12. 1-MLCL(0:0/16:0/16:0/16:0) => 2-MLCL(16:0/16:0/16:0/0:0)
13. 2-MLCL(16:0/16:0/16:0/0:0) => 2-MLCL(16:0/16:0/16:0/0:0) (the change is not specified)
14. 2-MLCL(16:0/16:0/16:0/0:0) => CL(12:0/14:1(9Z)/16:1(11Z)/24:1(9Z)); enzyme: transacylase Taz1p (CENPK1137D_1833)

Proteins
Glycerol-3-phosphate O-acyltransferase 2 (GPT2, P36148); Glycerol-3-phosphate O-acyltransferase 1 (SCT1, P32784); acyl-CoA:lyso-phospholipid acyltransferase (ALE1, Q08548); Probable 1-acyl-sn-glycerol-3-phosphate acyltransferase (SLC1, P33333); Lipase 4 (TGL4, P36165); Lysophosphatidic acid:oleoyl-CoA acyltransferase 1 (LOA1, Q06508); Lipase 5 (TGL5, Q12043); CDP-diacylglycerol--glycerol-3-phosphate 3-phosphatidyltransferase (PGS1, P25578); Phosphatidate cytidylyltransferase, mitochondrial (TAM41, P53230); Phosphatidylglycerophosphatase GEP4, mitochondrial (GEP4, P38812); Protein UPS1, mitochondrial (UPS1, Q05776); Mitochondrial distribution and morphology protein 34 (MDM34, P53083); Phosphatidate cytidylyltransferase (CDS1, P38221); Mitochondrial distribution and morphology protein 35 (MDM35, O60200); Maintenance of mitochondrial morphology protein 1 (MMM1, P41800); Mitochondrial distribution and morphology protein 10 (MDM10, P18409); Mitochondrial distribution and morphology protein 12 (MDM12, Q92328); Cardiolipin synthase (CMP-forming) (CRD1, Q07560); lipase Cldp1 (CENPK1137D_3078, N1P9W4); transacylase Taz1p (CENPK1137D_1833, N1NWI7)

Metabolites
(2E)-Hexadecenoyl-CoA; 1-MLCL(0:0/16:0/16:0/16:0); 1-palmitoylglycerol 3-phosphate; 2-MLCL(16:0/16:0/16:0/0:0); CDP-DG(12:0/14:1(9Z)); CDP-DG(16:1(11Z)/24:1(9Z)); CL(12:0/14:1(9Z)/16:1(11Z)/24:1(9Z)); Coenzyme A; Cytidine monophosphate; Cytidine triphosphate; Glycerol 3-phosphate; Glycerone phosphate; Hydrogen Ion; NADP; NADPH; PA(12:0/14:1(9Z)); PG(16:0/16:0); PGP(16:0/16:0); Palmityl-CoA; Phosphate; Pyrophosphate; Water

Description
The biosynthesis of cardiolipin (CL) begins in the endoplasmic reticulum. Glycerone phosphate interacts with an NADPH resulting in the release of NADP and glycerol 3-phosphate. Glycerol 3-phosphate reacts with glycerol-3-phosphate O-acyltransferase resulting in the release of 1-acyl-sn-glycerol 3-phosphate (lysophosphatidic acid or LysoPA). The resulting compound reacts with an acyl-CoA via lysophosphatidate acyltransferase, resulting in the release of a phosphatidic acid (PA or 1,2-diacyl-sn-glycerol 3-phosphate). Phosphatidic acid is transported to the mitochondrial outer membrane. Once in, it gets transported into the mitochondrial inner membrane. The phosphatidic acid reacts with cytidine triphosphate through a phosphatidate cytidyltransferase resulting in the release of a CDP-diacylglycerol (CDP-DG). The resulting compound reacts with a glycerol 3-phosphate through a CDP-diacylglycerol-glycerol-3-phosphate 3-phosphatidyltransferase resulting in the release of cytidine monophosphate and phosphatidylglycerophosphate (PGP). PGP reacts with phosphatidylglycerophosphatase GEP4 resulting in the release of phosphatidylglycerol (PG). PG reacts with a CDP-DG through a cardiolipin synthase resulting in the release of CL and cytidine monophosphate. Cardiolipin remodelling begins with the removal of an acyl chain to form 1-monolysocardiolipin (1-MLCL) via the lipase Cld1p. This is followed by the enzyme Taz1p transferring an acyl chain from a phospholipid (e.g. phosphatidylcholine) to reform cardiolipin.